One subsystem of AGORA 1.03 Corynebacterium durum F0235, a genome-scale metabolic model of Corynebacterium durum F0235: 7 reactions and 6 genes.

1. 2-dehydro-3-deoxy-6-phosphogalactonate aldolase, EC 4.1.2.21, 4.1.2.55
   2-Dehydro-3-deoxy-D-galactonate 6-phosphate ⇌ Glyceraldehyde 3-phosphate + pyruvate  (cytosol)
   Genes: g.29106.CDS.2541

2. b-galactosidase, EC 3.2.1.108, 3.2.1.23
   H2O + Lactose → D-Galactose + D-glucose  (cytosol)
   Genes: g.29106.CDS.2148 or g.29106.CDS.2148

3. Galactokinase
   ATP + D-Galactose → ADP + (2R,3R,4S,5R,6R)-3,4,5-trihydroxy-6-(hydroxymethyl)oxan-2-yl phosphate + H+  (cytosol)
   Genes: g.29106.CDS.742

4. Galactose-1-Phosphate Uridylyltransferase, EC 2.7.7.10, 2.7.7.64
   (2R,3R,4S,5R,6R)-3,4,5-trihydroxy-6-(hydroxymethyl)oxan-2-yl phosphate + H+ + UTP ⇌ Diphosphate + UDP-D-galactose(2-)  (cytosol)
   Genes: g.29106.CDS.885

5. UDPglucose 4-Epimerase, EC 5.1.3.2
   UDPglucose ⇌ UDP-D-galactose(2-)  (cytosol)
   Genes: g.29106.CDS.336

6. UDPglucose-Hexose-1-Phosphate Uridylyltransferase, EC 2.7.7.12
   (2R,3R,4S,5R,6R)-3,4,5-trihydroxy-6-(hydroxymethyl)oxan-2-yl phosphate + UDPglucose ⇌ D-Glucose 1-phosphate + UDP-D-galactose(2-)  (cytosol)

7. UTP-Glucose-1-Phosphate Uridylyltransferase
   D-Glucose 1-phosphate + H+ + UTP ⇌ Diphosphate + UDPglucose  (cytosol)
   Genes: g.29106.CDS.855

Subsystem: Galactose metabolism